One subsystem of Lreu_LR8 (Lactobacillus_reuteri_MM41A_GEM), a genome-scale metabolic model of Limosilactobacillus reuteri: 16 reactions and 24 genes.
The model file names no subsystems; reactions are grouped by the subsystem or pathway that their identifiers have in BiGG, VMH, KEGG or MetaCyc, so a group may be only a fragment of its pathway.

1. 3-deoxy-D-arabino-heptulosonate 7-phosphate synthetase, EC 2.5.1.54
   D-Erythrose 4-phosphate + H2O + Phosphoenolpyruvate => 2-Dehydro-3-deoxy-D-arabino-heptonate 7-phosphate + Phosphate  (cytosol)
   Genes: LLMG_RS00665_missing or LLMG_RS06200_missing
   Rhea 14717, 14718; KEGG R01826; MetaNetX MNXR97218

2. 3-dehydroquinate synthase, EC 4.2.3.4
   2-Dehydro-3-deoxy-D-arabino-heptonate 7-phosphate => 3-Dehydroquinate + Phosphate  (cytosol)
   Genes: LLMG_RS09700_missing
   Rhea 21968, 21969; KEGG R03083; MetaNetX MNXR97447

3. 3-dehydroquinate dehydratase, irreversible, EC 4.2.1.10
   3-Dehydroquinate <=> 3-Dehydroshikimate + H2O  (cytosol)
   Genes: LLMG_RS04035_missing
   Rhea 21096, 21097; KEGG R03084; MetaNetX MNXR97449

4. Shikimate dehydrogenase, EC 1.1.1.25, 1.1.1.282
   3-Dehydroshikimate + H+ + Nicotinamide adenine dinucleotide phosphate - reduced <=> Nicotinamide adenine dinucleotide phosphate + Shikimate  (cytosol)
   Genes: LLMG_RS09705_missing
   Rhea 17737, 17738; KEGG R02413; MetaNetX MNXR104378

5. Shikimate kinase, EC 2.7.1.71
   ATP + Shikimate => ADP + H+ + Shikimate 5-phosphate  (cytosol)
   Genes: LLMG_RS09635_missing
   Rhea 13121, 13122; KEGG R02412; MetaNetX MNXR104379

6. 3-phosphoshikimate 1-carboxyvinyltransferase, EC 2.5.1.19
   Phosphoenolpyruvate + Shikimate 5-phosphate <=> 5-O-(1-Carboxyvinyl)-3-phosphoshikimate + Phosphate  (cytosol)
   Genes: LLMG_RS09640_missing
   Rhea 21256, 21257; KEGG R03460; MetaNetX MNXR103226

7. Chorismate synthase, EC 4.2.3.5
   5-O-(1-Carboxyvinyl)-3-phosphoshikimate => Chorismate + Phosphate  (cytosol)
   Genes: LLMG_RS09680_missing
   Rhea 21020, 21021; KEGG R01714; MetaNetX MNXR96709

8. Anthranilate synthase, EC 4.1.3.27
   Chorismate + L-Glutamine => Anthranilate + L-Glutamate + H+ + Pyruvate  (cytosol)
   Genes: LLMG_RS05235_missing and LLMG_RS05240_missing
   Rhea 21732, 21733; KEGG R00986; MetaNetX MNXR95843

9. Anthranilate phosphoribosyltransferase, EC 2.4.2.18
   Anthranilate + 5-Phospho-alpha-D-ribose 1-diphosphate => Diphosphate + N-(5-Phospho-D-ribosyl)anthranilate  (cytosol)
   Genes: LLMG_RS05245_missing
   Rhea 11768, 11769; KEGG R01073; MetaNetX MNXR95842

10. Phosphoribosylanthranilate isomerase (irreversible), EC 5.3.1.24
   N-(5-Phospho-D-ribosyl)anthranilate <=> 1-(2-Carboxyphenylamino)-1-deoxy-D-ribulose 5-phosphate  (cytosol)
   Genes: LLMG_RS05270_missing
   Rhea 21540, 21541; KEGG R03509; MetaNetX MNXR103156

11. Indole-3-glycerol-phosphate synthase, EC 4.1.1.48
   1-(2-Carboxyphenylamino)-1-deoxy-D-ribulose 5-phosphate + H+ => C'-(3-Indolyl)-glycerol 3-phosphate + CO2 + H2O  (cytosol)
   Genes: LLMG_RS05265_missing
   Rhea 23476, 23477; KEGG R03508; MetaNetX MNXR100814

12. Tryptophan synthase (indoleglycerol phosphate), EC 4.2.1.20
   C'-(3-Indolyl)-glycerol 3-phosphate + L-Serine => Glyceraldehyde 3-phosphate + H2O + L-Tryptophan  (cytosol)
   Genes: LLMG_RS05280_missing and LLMG_RS05285_missing
   Rhea 10532, 10533; KEGG R02722; MetaNetX MNXR104343

13. Phenylalanine transaminase, EC 2.6.1.1, 2.6.1.42, 2.6.1.5, 2.6.1.57, 2.6.1.58, 2.6.1.9
   2-Oxoglutarate + L-Phenylalanine <=> L-Glutamate + Phenylpyruvate  (cytosol)
   Genes: ((LLMG_RS06585_missing or (DKZ34_01190 or LLMG_RS10105_missing)) or (DKZ34_03805 or lp_2684_missing or lp_1739_missing)) or DKZ34_03240
   KEGG R00694; MetaNetX MNXR102631

14. Tyrosine transaminase, EC 2.6.1.1, 2.6.1.5, 2.6.1.57, 2.6.1.9
   2-Oxoglutarate + L-Tyrosine <=> 3-(4-Hydroxyphenyl)pyruvate + L-Glutamate  (cytosol)
   Genes: ((LLMG_RS06585_missing or (DKZ34_01190 or LLMG_RS10105_missing)) or (DKZ34_03805 or lp_2684_missing or lp_1739_missing)) or DKZ34_03240
   Rhea 15093, 15094; KEGG R00734; MetaNetX MNXR105000

15. Chorismate mutase, EC 5.4.99.5
   Chorismate => Prephenate  (cytosol)
   Genes: LLMG_RS12465_missing
   Rhea 13897, 13898; KEGG R01715; MetaNetX MNXR96708

16. Prephenate dehydrogenase, EC 1.3.1.12
   Nicotinamide adenine dinucleotide + Prephenate => 3-(4-Hydroxyphenyl)pyruvate + CO2 + Nicotinamide adenine dinucleotide - reduced  (cytosol)
   Genes: LLMG_RS09645_missing
   Rhea 13869, 13870; KEGG R01728; MetaNetX MNXR103121

Subsystem: Tyrosine, Tryptophan, and Phenylalanine Metabolism